Urea cycle in Lactobacillus paracasei Lc 10
Subsystem of AGORA2 Lactobacillus paracasei Lc 10, a genome-scale metabolic model of Lactobacillus paracasei Lc 10, version 2.01. It holds 6 reactions and 5 genes.
Reactions are grouped by the subsystem they have in other AGORA2 strains.

1. N-acetyl-g-glutamyl-phosphate reductase (AGPR), EC 1.2.1.38
   2-acetamido-5-oxopentanoate + NADP+ + phosphate ⇌ N-acetyl-L-gamma-glutamyl phosphate(3-) + H+ + NADPH  (cytoplasm)

2. Arginase (ARGN), EC 3.5.3.1
   L-arginine + H2O → Ornithine + Urea  (cytoplasm)

3. L Citrulline N5 carbamoyldihydrolase (CITRH)
   L-citrulline + H2O + 2 H+ ⇌ CO2 + Ammonium + Ornithine  (cytoplasm)
   Genes: WP_003583296.1

4. Ornithine Decarboxylase (ORNDC), EC 4.1.1.17
   H+ + Ornithine → CO2 + Putrescine  (cytoplasm)
   Genes: LCALC10_RS05725 or WP_003605304.1 or WP_003604081.1 or LCALC10_RS12990

5. Spermidine Synthase (SPMS), EC 2.5.1.16
   S-Adenosylmethioninamine + Putrescine → 5-Methylthioadenosine + H+ + Spermidine  (cytoplasm)

6. L-Glutamate 5-Semialdehyde Dehydratase (Spontaneous) (G5SADs)
   L-Glutamate 5-semialdehyde → 1-Pyrroline-5-carboxylate + H2O + H+  (cytoplasm)